One subsystem of C_acetobutylicum (DriesClose/Validation-PaRMMoSaHN), a genome-scale metabolic model of an organism or community that the file does not name: 8 reactions and 8 genes.

1. Phosphoenolpyruvate:UDP-N-acetyl-D-glucosamine 1-carboxyvinyl-transferase, EC 2.5.1.7
   Phosphoenolpyruvate + UDP-N-acetylglucosamine -> Phosphate + UDP-N-acetylglucosamine enolpyruvate  (cytosol)
   Genes: BCPNCO_14650 or BCPNCO_18065
   KEGG R00660; MetaNetX MNXR105032

2. UDP-N-acetylmuramate:NADP+ oxidoreductase, EC 1.3.1.98, 1.1.1.158
   H+ + NADH + UDP-N-acetylglucosamine enolpyruvate -> NAD + UDP-MurNAc  (cytosol)
   Genes: BCPNCO_02790
   MetaNetX MNXR108012

3. UDP-N-acetylmuramate:L-alanine ligase (ADP-forming), EC 6.3.2.8
   ATP + L-Alanine + UDP-MurNAc -> Phosphate + H+ + ADP + UDP-N-acetylmuramoyl-L-alanine  (cytosol)
   Genes: BCPNCO_16485
   MetaNetX MNXR105039

4. UDP-N-acetylmuramate:NADP+ oxidoreductase, EC 1.3.1.98, 1.1.1.158
   H+ + NADPH + UDP-N-acetylglucosamine enolpyruvate -> NADP + UDP-MurNAc  (cytosol)
   Genes: BCPNCO_02790
   MetaNetX MNXR105041

5. D-AlanineD-Alanine ligase (ADP-forming), EC 6.3.2.4
   ATP + 2 D-Alanine -> Phosphate + H+ + ADP + Ala-Ala  (cytosol)
   Genes: BCPNCO_14815
   KEGG R01150; MetaNetX MNXR95678

6. UDP-N-acetylmuramoyl-L-alanyl-D-glutamyl-L-lysine:alanyl-D-alanine ligase (ADP-forming), EC 6.3.2.10
   ATP + Ala-Ala + UDP-N-acetylmuramoyl-L-alanyl-D-glutamyl-L-lysine -> Phosphate + H+ + ADP + UDP-N-acetylmuramoyl-L-alanyl-D-glutamyl-L-lysyl-D-alanyl-D-alanine  (cytosol)
   Genes: BCPNCO_10925

7. UDP-N-acetylmuramoyl-L-alanyl-D-glutamyl-meso-2,6-diaminoheptanedioate:D-alanyl-D-alanine ligase(ADP-forming), EC 6.3.2.10
   ATP + Ala-Ala + UDP-N-acetylmuramoyl-L-alanyl-D-gamma-glutamyl-meso-2-6-diaminopimelate -> Phosphate + H+ + ADP + UDP-N-acetylmuramoyl-L-alanyl-D-glutamyl-6-carboxy-L-lysyl-D-alanyl- D-alanine  (cytosol)
   Genes: BCPNCO_10925
   KEGG R04617; MetaNetX MNXR109004

8. UDP-N-acetylmuramoyl-L-alanyl-D-glutamate:(L)-meso-2,6-diaminoheptanedioate gamma-ligase (ADP-forming), EC 6.3.2.13
   ATP + meso-2,6-Diaminopimelate + UDP-N-acetylmuramoyl-L-alanyl-D-glutamate -> Phosphate + H+ + ADP + UDP-N-acetylmuramoyl-L-alanyl-D-gamma-glutamyl-meso-2-6-diaminopimelate  (cytosol)
   Genes: BCPNCO_10930 or BCPNCO_14420
   KEGG R02788; MetaNetX MNXR107722

Genes: BCPNCO_14650, BCPNCO_18065, BCPNCO_14815, BCPNCO_10930, BCPNCO_14420, BCPNCO_02790, BCPNCO_16485, BCPNCO_10925

Subsystem: UDP-N-acetylmuramoyl-pentapeptide biosynthesis III (meso-diaminopimelate containing)